A KEGG organism pathway
Organism: Desulfomicrobium baculatum (Prokaryotes > Bacteria > Thermodesulfobacteriota > Desulfomicrobium) (part 5 of 6)
Derived from the reference map by orthology, which does not show that the pathway is active here.

Further reactions
- Malonyl-[acyl-carrier protein] + Hexadecanoyl-[acp] <=> 3-Oxostearoyl-[acp]. Hexadecanoyl-[acp] + Malonyl-[acyl-carrier protein] <=> 3-Oxostearoyl-[acp] + Acyl-carrier protein + CO2 (R07762, EC 2.3.1.179). Catalysed by 3-oxoacyl-[acyl-carrier-protein] synthase II: Dbac_0065, Dbac_1120.
- 3-Oxostearoyl-[acp] <=> (3R)-3-Hydroxyoctadecanoyl-[acyl-carrier protein]. 3-Oxostearoyl-[acp] + NADPH + H+ <=> (3R)-3-Hydroxyoctadecanoyl-[acyl-carrier protein] + NADP+ (R07763, EC 1.1.1.100). Catalysed by 3-oxoacyl-[acyl-carrier protein] reductase: Dbac_0067, Dbac_1122.
- (3R)-3-Hydroxyoctadecanoyl-[acyl-carrier protein] <=> (2E)-Octadecenoyl-[acp]. (3R)-3-Hydroxyoctadecanoyl-[acyl-carrier protein] <=> (2E)-Octadecenoyl-[acp] + H2O (R07764, EC 2.3.1.-, 4.2.1.-). Catalysed by 3-hydroxyacyl-[acyl-carrier-protein] dehydratase: Dbac_1123, Dbac_3378.
- (2E)-Octadecenoyl-[acp] <=> Octadecanoyl-[acyl-carrier protein]. (2E)-Octadecenoyl-[acp] + NADH + H+ <=> Octadecanoyl-[acyl-carrier protein] + NAD+ (R07765, EC 1.3.1.9). Catalysed by enoyl-[acyl-carrier protein] reductase I: Dbac_0307.
- Octanoic acid <=> [Lipoyl-carrier protein E2]-N6-octanoyl-L-lysine. ATP + Octanoic acid + Lipoyl-carrier protein E2 <=> [Lipoyl-carrier protein E2]-N6-octanoyl-L-lysine + AMP + Diphosphate (R12429, EC 6.3.1.20). Catalysed by lipoate---protein ligase: Dbac_0847.
- Retinol <=> Retinal. Retinol + NAD+ <=> Retinal + NADH + H+ (R02124, EC 1.1.1.1). Catalysed by alcohol dehydrogenase: Dbac_3325.
- CoA <=> Acyl-carrier protein. CoA + Apo-[acyl-carrier protein] <=> Adenosine 3',5'-bisphosphate + Acyl-carrier protein (R01625, EC 2.7.8.7). Catalysed by holo-[acyl-carrier protein] synthase: Dbac_0361.
- Pantetheine 4'-phosphate <=> Dephospho-CoA. Dephospho-CoA + H2O <=> Pantetheine 4'-phosphate + AMP (R03036, EC 3.6.1.9). Catalysed by nucleoside triphosphate diphosphatase: Dbac_0509.
- 3-Oxopropanoate <=> beta-Alanine. beta-Alanine + 2-Oxoglutarate <=> 3-Oxopropanoate + L-Glutamate (R00908, EC 2.6.1.19). Catalysed by 4-aminobutyrate aminotransferase / (S)-3-amino-2-methylpropionate transaminase / 5-aminovalerate transaminase: Dbac_2000.
- Propanoyl-CoA <=> Propanoyl phosphate. Propanoyl-CoA + Orthophosphate <=> Propanoyl phosphate + CoA (R00921, EC 2.3.1.8). Catalysed by phosphate acetyltransferase: Dbac_1048.
- Fumarate <=> L-Aspartate. L-Aspartate <=> Fumarate + Ammonia (R00490, EC 4.3.1.1). Catalysed by aspartate ammonia-lyase: Dbac_3455.
- L-Glutamate <=> L-Glutamine. L-Glutamine + H2O <=> L-Glutamate + Ammonia (R00256, EC 3.5.1.2, 6.3.5.5). Catalysed by carbamoyl-phosphate synthase large subunit: Dbac_3211; carbamoyl-phosphate synthase small subunit: Dbac_0133; phosphoribosylformylglycinamidine synthase subunit PurQ / glutaminase: Dbac_0157.
- L-Glutamate <=> D-Glutamate (R00260, EC 5.1.1.3). Catalysed by glutamate racemase: Dbac_1386.
- 2-Oxoglutarate <=> L-Glutamate. 2 L-Glutamate + NADP+ <=> L-Glutamine + 2-Oxoglutarate + NADPH + H+ (R00114, EC 1.4.1.13). Catalysed by glutamate synthase (NADPH) large chain: Dbac_1371, Dbac_1640; glutamate synthase (NADPH) small chain: Dbac_0597, Dbac_0617.
- L-Glutamate <=> (S)-1-Pyrroline-5-carboxylate. (S)-1-Pyrroline-5-carboxylate + NAD+ + 2 H2O <=> L-Glutamate + NADH + H+ (R00707, EC 1.2.1.88). Catalysed by RHH-type transcriptional regulator, proline utilization regulon repressor / proline dehydrogenase / delta 1-pyrroline-5-carboxylate dehydrogenase: Dbac_3209.
- (4R)-4-Hydroxy-2-oxoglutarate <=> L-erythro-4-Hydroxyglutamate. L-erythro-4-Hydroxyglutamate + 2-Oxoglutarate <=> (4R)-4-Hydroxy-2-oxoglutarate + L-Glutamate (R05052, EC 2.6.1.1). Catalysed by aspartate aminotransferase: Dbac_2014, Dbac_2987; aspartate aminotransferase: Dbac_3303.
- L-erythro-4-Hydroxyglutamate <=> L-1-Pyrroline-3-hydroxy-5-carboxylate. L-1-Pyrroline-3-hydroxy-5-carboxylate + NAD+ + 2 H2O <=> L-erythro-4-Hydroxyglutamate + NADH + H+ (R04444, EC 1.2.1.88). Catalysed by RHH-type transcriptional regulator, proline utilization regulon repressor / proline dehydrogenase / delta 1-pyrroline-5-carboxylate dehydrogenase: Dbac_3209.
- L-erythro-4-Hydroxyglutamate <=> L-1-Pyrroline-3-hydroxy-5-carboxylate. L-1-Pyrroline-3-hydroxy-5-carboxylate + NADP+ + 2 H2O <=> L-erythro-4-Hydroxyglutamate + NADPH + H+ (R04445, EC 1.2.1.88). Catalysed by RHH-type transcriptional regulator, proline utilization regulon repressor / proline dehydrogenase / delta 1-pyrroline-5-carboxylate dehydrogenase: Dbac_3209.
- L-erythro-4-Hydroxyglutamate <=> L-4-Hydroxyglutamate semialdehyde. L-erythro-4-Hydroxyglutamate + NADH + H+ <=> L-4-Hydroxyglutamate semialdehyde + NAD+ + H2O (R05051, EC 1.2.1.88). Catalysed by RHH-type transcriptional regulator, proline utilization regulon repressor / proline dehydrogenase / delta 1-pyrroline-5-carboxylate dehydrogenase: Dbac_3209.
- Glyoxylate <=> Glycolate. Glycolate + Acceptor <=> Glyoxylate + Reduced acceptor (R00476, EC 1.1.99.14). Catalysed by glycolate dehydrogenase FAD-linked subunit: Dbac_1046; glycolate dehydrogenase iron-sulfur subunit: Dbac_1047.
- Pyridoxine <=> Pyridoxine phosphate. ATP + Pyridoxine <=> ADP + Pyridoxine phosphate (R01909, EC 2.7.1.35). Catalysed by pyridoxine kinase: Dbac_1011.
- Glycine <=> L-2-Amino-3-oxobutanoic acid. Acetyl-CoA + Glycine <=> CoA + L-2-Amino-3-oxobutanoic acid (R00371, EC 2.3.1.29). Catalysed by glycine C-acetyltransferase: Dbac_2687.
- L-Threonine <=> L-2-Amino-3-oxobutanoic acid. L-Threonine + NAD+ <=> L-2-Amino-3-oxobutanoic acid + NADH + H+ (R01465, EC 1.1.1.103). Catalysed by threonine 3-dehydrogenase: Dbac_2686.
- Ammonia <=> Hydroxylamine. Ammonia + NAD+ + H2O <=> Hydroxylamine + NADH + H+ (R00143, EC 1.7.99.1). Catalysed by hydroxylamine reductase: Dbac_0596, Dbac_1919, Dbac_2941.
- Ammonia <=> Carbamoyl phosphate. ATP + Ammonia + HCO3- <=> ADP + Carbamoyl phosphate + H2O (R00150, EC 2.7.2.2). Catalysed by carbamate kinase: Dbac_2177.
- Acetate <=> Acetyl-CoA. ATP + Acetate + CoA <=> ADP + Acetyl-CoA + Orthophosphate (R00229, EC 6.2.1.13). Catalysed by acetate---CoA ligase (ADP-forming): Dbac_2428.
- Acetate <=> Acetyl adenylate. ATP + Acetate <=> Diphosphate + Acetyl adenylate (R00316, EC 6.2.1.1). Catalysed by acetyl-CoA synthetase: Dbac_0109, Dbac_1478, Dbac_3166.
- Acetyl adenylate <=> Acetyl-CoA. Acetyl adenylate + CoA <=> AMP + Acetyl-CoA (R00236, EC 6.2.1.1). Catalysed by acetyl-CoA synthetase: Dbac_0109, Dbac_1478, Dbac_3166.
- Methylphosphonate <=> alpha-D-Ribose 1-methylphosphonate 5-triphosphate. ATP + Methylphosphonate <=> alpha-D-Ribose 1-methylphosphonate 5-triphosphate + Adenine (R10185, EC 2.7.8.37). Catalysed by alpha-D-ribose 1-methylphosphonate 5-triphosphate synthase subunit PhnL: Dbac_0818; alpha-D-ribose 1-methylphosphonate 5-triphosphate synthase subunit PhnI: Dbac_0815; alpha-D-ribose 1-methylphosphonate 5-triphosphate synthase subunit PhnH: Dbac_0814; alpha-D-ribose 1-methylphosphonate 5-triphosphate synthase subunit PhnG: Dbac_0813.
- alpha-D-Ribose 1-methylphosphonate 5-triphosphate <=> alpha-D-Ribose 1-methylphosphonate 5-phosphate. alpha-D-Ribose 1-methylphosphonate 5-triphosphate + H2O <=> alpha-D-Ribose 1-methylphosphonate 5-phosphate + Diphosphate (R10186, EC 3.6.1.63). Catalysed by alpha-D-ribose 1-methylphosphonate 5-triphosphate diphosphatase: Dbac_0819, Dbac_0826.
- alpha-D-Ribose 1-methylphosphonate 5-phosphate <=> alpha-D-Ribose 1,2-cyclic phosphate 5-phosphate. alpha-D-Ribose 1-methylphosphonate 5-phosphate + S-Adenosyl-L-methionine + Reduced acceptor <=> alpha-D-Ribose 1,2-cyclic phosphate 5-phosphate + Methane + L-Methionine + 5'-Deoxyadenosine + Acceptor (R10204, EC 4.7.1.1). Catalysed by alpha-D-ribose 1-methylphosphonate 5-phosphate C-P lyase: Dbac_0816.
- D-Ribose 1,5-bisphosphate <=> 5-Phospho-alpha-D-ribose 1-diphosphate. D-Ribose 1,5-bisphosphate + ATP <=> 5-Phospho-alpha-D-ribose 1-diphosphate + ADP (R06836, EC 2.7.4.23). Catalysed by ribose 1,5-bisphosphokinase: Dbac_0820.
- (S)-Lactate <=> (R)-Lactate (R01450, EC 5.1.2.1). Catalysed by lactate racemase: Dbac_2152.
- Pyruvate <=> (R)-Lactate. (R)-Lactate + Acceptor <=> Pyruvate + Reduced acceptor (R00297, EC 1.1.99.6). Catalysed by D-lactate dehydrogenase: Dbac_1725, Dbac_2256.
- Pyruvate <=> L-Cysteine. L-Cysteine + H2O <=> Hydrogen sulfide + Pyruvate + Ammonia (R00782, EC 4.4.1.13). Catalysed by cysteine-S-conjugate beta-lyase: Dbac_0426.
- L-Cystine <=> Thiocysteine. L-Cystine + H2O <=> Pyruvate + Ammonia + Thiocysteine (R02408, EC 4.4.1.13). Catalysed by cysteine-S-conjugate beta-lyase: Dbac_0426.
- L-Cysteate <=> 3-Sulfopyruvate. L-Cysteate + 2-Oxoglutarate <=> 3-Sulfopyruvate + L-Glutamate (R02433, EC 2.6.1.1). Catalysed by aspartate aminotransferase: Dbac_2014, Dbac_2987; aspartate aminotransferase: Dbac_3303.
- D-Alanine <=> D-Alanyl-D-alanine. ATP + 2 D-Alanine <=> ADP + Orthophosphate + D-Alanyl-D-alanine (R01150, EC 6.3.2.4). Catalysed by D-alanine-D-alanine ligase: Dbac_0136, Dbac_1774, Dbac_1775.
- 3-Sulfinylpyruvate <=> 3-Sulfino-L-alanine. 3-Sulfino-L-alanine + 2-Oxoglutarate <=> 3-Sulfinylpyruvate + L-Glutamate (R02619, EC 2.6.1.1). Catalysed by aspartate aminotransferase: Dbac_2014, Dbac_2987; aspartate aminotransferase: Dbac_3303.
- L-Cysteine + [Enzyme]-cysteine <=> [Enzyme]-S-sulfanylcysteine. [Enzyme]-cysteine + L-Cysteine <=> [Enzyme]-S-sulfanylcysteine + L-Alanine (R07460, EC 2.8.1.7). Catalysed by cysteine desulfurase: Dbac_0534.
- 2-Hydroxyethanesulfonate <=> Acetaldehyde. 2-Hydroxyethanesulfonate <=> Acetaldehyde + Sulfite (R12763, EC 4.4.1.38). Catalysed by isethionate sulfite-lyase: Dbac_1587; isethionate sulfite-lyase activating enzyme: Dbac_1586.
- Mercaptopyruvate <=> L-Cysteine. L-Cysteine + 2-Oxoglutarate <=> Mercaptopyruvate + Glutamate (R00896, EC 2.6.1.1). Catalysed by aspartate aminotransferase: Dbac_2014, Dbac_2987; aspartate aminotransferase: Dbac_3303.
- Phosphoenolpyruvate <=> Pyruvate. Nucleoside triphosphate + Pyruvate <=> NDP + Phosphoenolpyruvate (R02320, EC 2.7.1.40). Catalysed by pyruvate kinase: Dbac_3014.
- Oxaloacetate <=> L-Aspartate. L-Aspartate + H2O + Oxygen <=> Oxaloacetate + Ammonia + Hydrogen peroxide (R00357, EC 1.4.3.16). Catalysed by L-aspartate oxidase: Dbac_0686.
- L-Threonine O-3-phosphate <=> D-1-Aminopropan-2-ol O-phosphate. L-Threonine O-3-phosphate <=> D-1-Aminopropan-2-ol O-phosphate + CO2 (R06530, EC 4.1.1.81). Catalysed by threonine-phosphate decarboxylase: Dbac_3448.
- 2-Oxoglutarate <=> Succinyl-CoA. 2-Oxoglutarate + CoA + NAD+ <=> Succinyl-CoA + CO2 + NADH + H+ (R08549, EC 1.2.1.105). Catalysed by dihydrolipoyl dehydrogenase: Dbac_0562.
- D-Glutamate <=> D-Glutamine. D-Glutamine + H2O <=> D-Glutamate + Ammonia (R01579, EC 3.5.1.2). Catalysed by phosphoribosylformylglycinamidine synthase subunit PurQ / glutaminase: Dbac_0157.
- 5'-Methylthioadenosine <=> 5'-S-Methyl-5'-thioinosine. 5'-Methylthioadenosine + H2O <=> 5'-S-Methyl-5'-thioinosine + Ammonia (R09660, EC 3.5.4.31). Catalysed by 5-methylthioadenosine/S-adenosylhomocysteine deaminase: Dbac_0042.
- (S)-3-Hydroxyisobutyrate <=> (S)-Methylmalonate semialdehyde. (S)-3-Hydroxyisobutyrate + NAD+ <=> (S)-Methylmalonate semialdehyde + NADH + H+ (R05066, EC 1.1.1.31). Catalysed by 3-hydroxyisobutyrate dehydrogenase: Dbac_1040.
- (S)-Methylmalonate semialdehyde <=> L-3-Aminoisobutanoate. L-3-Aminoisobutanoate + 2-Oxoglutarate <=> (S)-Methylmalonate semialdehyde + L-Glutamate (R04188, EC 2.6.1.22). Catalysed by 4-aminobutyrate aminotransferase / (S)-3-amino-2-methylpropionate transaminase / 5-aminovalerate transaminase: Dbac_2000.
- Phenylpyruvate <=> 2-Hydroxy-3-phenylpropenoate (R01378, EC 5.3.2.1). Catalysed by phenylpyruvate tautomerase: Dbac_2063.
- L-Phenylalanine <=> 2-Phenylacetamide. L-Phenylalanine + Oxygen <=> 2-Phenylacetamide + CO2 (R00698, EC 1.11.1.21). Catalysed by catalase-peroxidase: Dbac_1069.
- 3-(4-Hydroxyphenyl)pyruvate <=> 2-Hydroxy-3-(4-hydroxyphenyl)propenoate (R03342, EC 5.3.2.1). Catalysed by phenylpyruvate tautomerase: Dbac_2063.
- (S)-4-Hydroxymandelate <=> 4-Hydroxyphenylglyoxylate. (S)-4-Hydroxymandelate + Oxygen <=> 4-Hydroxyphenylglyoxylate + Hydrogen peroxide (R06633, EC 1.1.3.46). Catalysed by 4-hydroxymandelate oxidase: Dbac_1976.
- 4-Coumaryl alcohol <=> p-Hydroxyphenyl lignin (R04007, EC 1.11.1.21). Catalysed by catalase-peroxidase: Dbac_1069.
- Coniferyl alcohol <=> Guaiacyl lignin (R02596, EC 1.11.1.21). Catalysed by catalase-peroxidase: Dbac_1069.
- Sinapyl alcohol <=> Syringyl lignin (R03919, EC 1.11.1.21). Catalysed by catalase-peroxidase: Dbac_1069.
- Itaconate <=> Itaconyl-CoA. ATP + Itaconate + CoA <=> ADP + Orthophosphate + Itaconyl-CoA (R02404, EC 6.2.1.5). Catalysed by succinyl-CoA synthetase alpha subunit: Dbac_1836.
- 6-Deoxy-5-ketofructose 1-phosphate <=> 2-Amino-3,7-dideoxy-D-threo-hept-6-ulosonic acid. L-Aspartate 4-semialdehyde + 6-Deoxy-5-ketofructose 1-phosphate <=> 2-Amino-3,7-dideoxy-D-threo-hept-6-ulosonic acid + Hydroxypyruvaldehyde phosphate (R08568, EC 2.2.1.10). Catalysed by fructose-bisphosphate aldolase / 2-amino-3,7-dideoxy-D-threo-hept-6-ulosonate synthase: Dbac_2807.
- 2-Amino-3,7-dideoxy-D-threo-hept-6-ulosonic acid <=> 3-Dehydroquinate. 2-Amino-3,7-dideoxy-D-threo-hept-6-ulosonic acid + H2O + NAD+ <=> 3-Dehydroquinate + Ammonia + NADH + H+ (R08569, EC 1.4.1.24). Catalysed by 3-dehydroquinate synthase II: Dbac_2808.
- D-Fructose 6-phosphate <=> D-Fructose 1,6-bisphosphate. Diphosphate + D-Fructose 6-phosphate <=> Orthophosphate + D-Fructose 1,6-bisphosphate (R00764, EC 2.7.1.90). Catalysed by ATP-dependent phosphofructokinase / diphosphate-dependent phosphofructokinase: Dbac_2129.
- GTP <=> GMP. GTP + H2O <=> GMP + Diphosphate (R00426, EC 3.6.1.9). Catalysed by nucleoside triphosphate diphosphatase: Dbac_0509.
- GTP <=> Guanosine 3'-diphosphate 5'-triphosphate. ATP + GTP <=> AMP + Guanosine 3'-diphosphate 5'-triphosphate (R00429, EC 2.7.6.5). Catalysed by GTP diphosphokinase / guanosine-3',5'-bis(diphosphate) 3'-diphosphatase: Dbac_0431; GTP pyrophosphokinase: Dbac_0452.
- Guanosine 3',5'-bis(diphosphate) <=> GDP. Guanosine 3',5'-bis(diphosphate) + H2O <=> GDP + Diphosphate (R00336, EC 3.1.7.2). Catalysed by GTP diphosphokinase / guanosine-3',5'-bis(diphosphate) 3'-diphosphatase: Dbac_0431.
- GDP <=> GTP. GTP + Pyruvate <=> GDP + Phosphoenolpyruvate (R00430, EC 2.7.1.40). Catalysed by pyruvate kinase: Dbac_3014.
- GTP <=> 3',5'-Cyclic GMP. GTP <=> 3',5'-Cyclic GMP + Diphosphate (R00434, EC 4.6.1.1). Catalysed by adenylate cyclase: Dbac_0632; adenylate cyclase, class 2: Dbac_1617.
- Guanine <=> GMP. GMP + Diphosphate <=> Guanine + 5-Phospho-alpha-D-ribose 1-diphosphate (R01229, EC 2.4.2.22, 2.4.2.8). Catalysed by hypoxanthine phosphoribosyltransferase: Dbac_1856; xanthine phosphoribosyltransferase: Dbac_3234.
- Xanthine <=> Xanthosine 5'-phosphate. Xanthosine 5'-phosphate + Diphosphate <=> Xanthine + 5-Phospho-alpha-D-ribose 1-diphosphate (R02142, EC 2.4.2.22, 2.4.2.8). Catalysed by hypoxanthine phosphoribosyltransferase: Dbac_1856; xanthine phosphoribosyltransferase: Dbac_3234.
- Xanthosine 5'-phosphate <=> Xanthosine. Xanthosine 5'-phosphate + H2O <=> Xanthosine + Orthophosphate (R02719, EC 3.1.3.5). Catalysed by 5'/3'-nucleotidase: Dbac_0091; 5'-nucleotidase / UDP-sugar diphosphatase: Dbac_0558, Dbac_1176.
- Xanthosine <=> Xanthine. Xanthosine + Orthophosphate <=> Xanthine + alpha-D-Ribose 1-phosphate (R02297, EC 2.4.2.1). Catalysed by purine-nucleoside phosphorylase: Dbac_0320; purine/pyrimidine-nucleoside phosphorylase: Dbac_0761.
- dGTP <=> dGMP. dGTP + H2O <=> dGMP + Diphosphate (R01855, EC 3.6.1.-). Catalysed by XTP/dITP diphosphohydrolase: Dbac_2834.
- Deoxyguanosine <=> dGMP. dGMP + H2O <=> Deoxyguanosine + Orthophosphate (R01968, EC 3.1.3.5). Catalysed by 5'/3'-nucleotidase: Dbac_0091; 5'-nucleotidase / UDP-sugar diphosphatase: Dbac_0558, Dbac_1176.
- Deoxyguanosine <=> Guanine. Deoxyguanosine + Orthophosphate <=> Guanine + 2-Deoxy-D-ribose 1-phosphate (R01969, EC 2.4.2.1). Catalysed by purine-nucleoside phosphorylase: Dbac_0320.
- GTP <=> dGTP. GTP + Formate <=> dGTP + CO2 + H2O (R11633, EC 1.1.98.6). Catalysed by ribonucleoside-triphosphate reductase (formate): Dbac_3397.
- Folinic acid <=> 5,10-Methenyltetrahydrofolate. ATP + Folinic acid + H+ <=> ADP + Orthophosphate + 5,10-Methenyltetrahydrofolate (R02301, EC 6.3.3.2). Catalysed by 5-formyltetrahydrofolate cyclo-ligase: Dbac_0694.
- Tetrahydrofolate <=> 10-Formyltetrahydrofolate. L-Methionyl-tRNA + 10-Formyltetrahydrofolate <=> Tetrahydrofolate + N-Formylmethionyl-tRNA (R03940, EC 2.1.2.9). Catalysed by methionyl-tRNA formyltransferase: Dbac_2841.
- Tetrahydrofolate <=> 5,10-Methenyltetrahydrofolate. 5'-Phosphoribosylglycinamide + 5,10-Methenyltetrahydrofolate + H2O <=> 5'-Phosphoribosyl-N-formylglycinamide + Tetrahydrofolate (R04326, EC 2.1.2.2). Catalysed by phosphoribosylglycinamide formyltransferase 1: Dbac_2448.
- L-Methionine <=> Methanethiol. O-Acetyl-L-homoserine + Methanethiol <=> L-Methionine + Acetate (R00651, EC 2.5.1.49). Catalysed by O-acetylhomoserine (thiol)-lyase: Dbac_2132.
- Hydrogen sulfide <=> Thiosulfate. Thiosulfate + Menaquinol <=> Sulfite + Hydrogen sulfide + Menaquinone (R10149, EC 1.8.5.5). Catalysed by thiosulfate reductase / polysulfide reductase chain A: Dbac_0171, Dbac_2338, Dbac_2860.
- Adenylyl sulfate <=> P1,P4-Bis(5'-adenosyl)tetraphosphate. Adenylyl sulfate + ATP <=> Sulfate + P1,P4-Bis(5'-adenosyl)tetraphosphate (R01618, EC 2.7.7.53). Catalysed by ATP adenylyltransferase: Dbac_1462.
- Adenosine <=> Adenine. Adenosine + Orthophosphate <=> Adenine + alpha-D-Ribose 1-phosphate (R01561, EC 2.4.2.1). Catalysed by purine-nucleoside phosphorylase: Dbac_0320; purine-nucleoside/S-methyl-5'-thioadenosine phosphorylase / adenosine deaminase: Dbac_0693; purine/pyrimidine-nucleoside phosphorylase: Dbac_0761.
- P1,P4-Bis(5'-adenosyl)tetraphosphate <=> ADP. ADP + ATP <=> Orthophosphate + P1,P4-Bis(5'-adenosyl)tetraphosphate (R00126, EC 2.7.7.53). Catalysed by ATP adenylyltransferase: Dbac_1462.
- ATP <=> AMP. ATP + H2O <=> AMP + Diphosphate (R00087, EC 3.6.1.9). Catalysed by nucleoside triphosphate diphosphatase: Dbac_0509.
- ATP <=> 3',5'-Cyclic AMP. ATP <=> 3',5'-Cyclic AMP + Diphosphate (R00089, EC 4.6.1.1). Catalysed by adenylate cyclase: Dbac_0632; adenylate cyclase, class 2: Dbac_1617.
- dATP <=> dADP. dATP + Pyruvate <=> dADP + Phosphoenolpyruvate (R01138, EC 2.7.1.40). Catalysed by pyruvate kinase: Dbac_3014.
- dADP <=> dAMP. ATP + dAMP <=> ADP + dADP (R01547, EC 2.7.4.3). Catalysed by adenylate kinase: Dbac_0784.
- dAMP <=> Deoxyadenosine. dAMP + H2O <=> Deoxyadenosine + Orthophosphate (R02088, EC 3.1.3.5). Catalysed by 5'/3'-nucleotidase: Dbac_0091; 5'-nucleotidase / UDP-sugar diphosphatase: Dbac_0558, Dbac_1176.
- Deoxyadenosine <=> Adenine. Deoxyadenosine + Orthophosphate <=> Adenine + 2-Deoxy-D-ribose 1-phosphate (R02557, EC 2.4.2.1). Catalysed by purine-nucleoside phosphorylase: Dbac_0320.
- ATP <=> dATP. ATP + Formate <=> dATP + CO2 + H2O (R11634, EC 1.1.98.6). Catalysed by ribonucleoside-triphosphate reductase (formate): Dbac_3397.
- Sulfite <=> Hydrogen sulfide. Sulfite + 3 NADH + 3 H+ <=> Hydrogen sulfide + 3 NAD+ + 3 H2O (R10146). Catalysed by anaerobic sulfite reductase subunit C: Dbac_1379.
- Sulfur <=> Hydrogen sulfide. 4 Sulfur + 4 H2O + Oxygen <=> 2 Hydrogen sulfide + 2 Sulfite (R07365, EC 1.13.11.55). Catalysed by sulfur oxygenase/reductase: Dbac_1171.
- Methanethiol <=> Dimethyl sulfide. S-Adenosyl-L-methionine + Methanethiol <=> S-Adenosyl-L-homocysteine + Dimethyl sulfide (R11546, EC 2.1.1.334). Catalysed by methanethiol S-methyltransferase: Dbac_2950.
- Cob(I)yrinate a,c diamide <=> Adenosyl cobyrinate a,c diamide. Cob(I)yrinate a,c diamide + ATP <=> Adenosyl cobyrinate a,c diamide + Triphosphate (R05220, EC 2.5.1.17). Catalysed by cob(I)alamin adenosyltransferase: Dbac_0043.
- Hypoxanthine <=> Adenine. Adenine + H2O <=> Hypoxanthine + Ammonia (R01244, EC 3.5.4.2). Catalysed by adenine deaminase: Dbac_1063.
- Hypoxanthine <=> Deoxyinosine. Deoxyinosine + Orthophosphate <=> Hypoxanthine + 2-Deoxy-D-ribose 1-phosphate (R02748, EC 2.4.2.1). Catalysed by purine-nucleoside phosphorylase: Dbac_0320.
- IMP <=> Hypoxanthine. IMP + Diphosphate <=> Hypoxanthine + 5-Phospho-alpha-D-ribose 1-diphosphate (R01132, EC 2.4.2.8). Catalysed by hypoxanthine phosphoribosyltransferase: Dbac_1856.
- Dimethylallyl diphosphate <=> tRNA containing 6-isopentenyladenosine. Dimethylallyl diphosphate + tRNA adenine <=> Diphosphate + tRNA containing 6-isopentenyladenosine (R01122, EC 2.5.1.75). Catalysed by tRNA dimethylallyltransferase: Dbac_0397.
- 3-Methyl-2-oxobutanoic acid <=> L-Valine. L-Valine + Pyruvate <=> 3-Methyl-2-oxobutanoic acid + L-Alanine (R01215, EC 2.6.1.66). Catalysed by alanine-synthesizing transaminase: Dbac_1384.
- D-Fructose <=> D-Fructose 6-phosphate. ATP + D-Fructose <=> ADP + D-Fructose 6-phosphate (R00760, EC 2.7.1.4). Catalysed by fructokinase: Dbac_2911.
- D-Fructose 1-phosphate <=> Glycerone phosphate. D-Fructose 1-phosphate <=> Glycerone phosphate + D-Glyceraldehyde (R02568, EC 4.1.2.13). Catalysed by fructose-bisphosphate aldolase, class II: Dbac_0092; fructose-bisphosphate aldolase, class I: Dbac_3110; fructose-bisphosphate aldolase / 2-amino-3,7-dideoxy-D-threo-hept-6-ulosonate synthase: Dbac_2807.
- D-Mannose <=> D-Mannose 6-phosphate. Protein N(pi)-phospho-L-histidine + D-Mannose <=> Protein histidine + D-Mannose 6-phosphate (R02630, EC 2.7.1.191). Catalysed by mannose PTS system EIIA component: Dbac_0146; mannose PTS system EIID component: Dbac_3313.
- beta-D-Glucose <=> beta-D-Glucose 6-phosphate. ATP + beta-D-Glucose <=> ADP + beta-D-Glucose 6-phosphate (R01600, EC 2.7.1.2). Catalysed by glucokinase: Dbac_0546.
- CTP <=> CMP. CTP + H2O <=> CMP + Diphosphate (R00515, EC 3.6.1.9, 3.6.1.-). Catalysed by nucleoside triphosphate diphosphatase: Dbac_0509; nucleoside triphosphate pyrophosphatase: Dbac_0561.
- CMP <=> Cytidine. CMP + H2O <=> Cytidine + Orthophosphate (R00511, EC 3.1.3.5). Catalysed by 5'/3'-nucleotidase: Dbac_0091; 5'-nucleotidase / UDP-sugar diphosphatase: Dbac_0558, Dbac_1176.
- Cytidine <=> Uridine. Cytidine + H2O <=> Uridine + Ammonia (R01878, EC 3.5.4.5). Catalysed by cytidine deaminase: Dbac_1838.
- Uracil <=> Cytosine. Cytosine + H2O <=> Uracil + Ammonia (R00974, EC 3.5.4.1). Catalysed by cytosine/creatinine deaminase: Dbac_2936.
- Cytidine <=> Cytosine. Cytidine + Orthophosphate <=> Cytosine + alpha-D-Ribose 1-phosphate (R02296, EC 2.4.2.2). Catalysed by purine/pyrimidine-nucleoside phosphorylase: Dbac_0761.
- CDP <=> CMP. ATP + CMP <=> ADP + CDP (R00512, EC 2.7.4.25). Catalysed by CMP/dCMP kinase: Dbac_0508.
- dUDP <=> dUMP. ATP + dUMP <=> ADP + dUDP (R02098, EC 2.7.4.9). Catalysed by dTMP kinase: Dbac_0085.
- dUMP <=> dCMP. dCMP + H2O <=> dUMP + Ammonia (R01663, EC 3.5.4.12). Catalysed by dCMP deaminase: Dbac_0063.
- dUTP <=> UTP. UTP + Formate <=> dUTP + CO2 + H2O (R11635, EC 1.1.98.6). Catalysed by ribonucleoside-triphosphate reductase (formate): Dbac_3397.
- CTP <=> dCTP. CTP + Formate <=> dCTP + CO2 + H2O (R11636, EC 1.1.98.6). Catalysed by ribonucleoside-triphosphate reductase (formate): Dbac_3397.
- L-Lysine <=> (3S)-3,6-Diaminohexanoate (R00461, EC 5.4.3.2). Catalysed by lysine 2,3-aminomutase: Dbac_0035, Dbac_0211, Dbac_1776.
- L-Serine <=> Dehydroalanine. L-Serine <=> Dehydroalanine + H2O (R00590, EC 4.3.1.17). Catalysed by L-serine dehydratase: Dbac_0917.
- L-Serine <=> 5,10-Methylenetetrahydromethanopterin. L-Serine + 5,6,7,8-Tetrahydromethanopterin <=> 5,10-Methylenetetrahydromethanopterin + Glycine + H2O (R09099, EC 2.1.2.1). Catalysed by glycine hydroxymethyltransferase: Dbac_0064.
- Chitobiose <=> N-Acetyl-D-glucosamine. Chitobiose + H2O <=> 2 N-Acetyl-D-glucosamine (R00022, EC 3.2.1.52). Catalysed by beta-N-acetylhexosaminidase: Dbac_2928.
- Uroporphyrinogen I <=> Coproporphyrinogen I. Uroporphyrinogen I <=> Coproporphyrinogen I + 4 CO2 (R04972, EC 4.1.1.37). Catalysed by uroporphyrinogen decarboxylase: Dbac_2103.
- Heme <=> Heme O. Heme + H2O + trans,trans-Farnesyl diphosphate <=> Heme O + Diphosphate (R07411, EC 2.5.1.141). Catalysed by heme o synthase: Dbac_1537.
- Hydroxyproline <=> L-1-Pyrroline-3-hydroxy-5-carboxylate. Hydroxyproline + NAD+ <=> L-1-Pyrroline-3-hydroxy-5-carboxylate + NADH + H+ (R03291, EC 1.5.1.2). Catalysed by pyrroline-5-carboxylate reductase: Dbac_2889.
- Hydroxyproline <=> L-1-Pyrroline-3-hydroxy-5-carboxylate. Hydroxyproline + NADP+ <=> L-1-Pyrroline-3-hydroxy-5-carboxylate + NADPH + H+ (R03293, EC 1.5.1.2). Catalysed by pyrroline-5-carboxylate reductase: Dbac_2889.
- Hydroxyproline <=> (S)-1-Pyrroline-5-carboxylate. Hydroxyproline <=> (S)-1-Pyrroline-5-carboxylate + H2O (R11819, EC 4.2.1.172). Catalysed by trans-4-hydroxy-L-proline dehydratase: Dbac_2366.
- alpha-D-Ribose 1-phosphate <=> D-Ribose 5-phosphate (R01057, EC 5.4.2.2, 5.4.2.7). Catalysed by phosphoglucomutase: Dbac_0755; phosphopentomutase: Dbac_0641.
- UMP <=> UTP. UTP + H2O <=> UMP + Diphosphate (R00662, EC 3.6.1.9, 3.6.1.-). Catalysed by nucleoside triphosphate diphosphatase: Dbac_0509; nucleoside triphosphate pyrophosphatase: Dbac_0561.
- UMP <=> Uridine. UMP + H2O <=> Uridine + Orthophosphate (R00963, EC 3.1.3.5). Catalysed by 5'/3'-nucleotidase: Dbac_0091; 5'-nucleotidase / UDP-sugar diphosphatase: Dbac_0558, Dbac_1176.
- UMP <=> Uracil. UMP + Diphosphate <=> Uracil + 5-Phospho-alpha-D-ribose 1-diphosphate (R00966, EC 2.4.2.9). Catalysed by uracil phosphoribosyltransferase: Dbac_2490; pyrimidine operon attenuation protein / uracil phosphoribosyltransferase: Dbac_0646.
- Thiamin diphosphate <=> Thiamin monophosphate. Thiamin diphosphate + H2O <=> Thiamin monophosphate + Orthophosphate (R00615, EC 3.6.1.-). Catalysed by ribosome biogenesis GTPase / thiamine phosphate phosphatase: Dbac_0600.
- Thiamin diphosphate <=> Thiamin triphosphate. Thiamin diphosphate + ADP <=> Thiamin triphosphate + AMP (R11319, EC 2.7.4.3). Catalysed by adenylate kinase: Dbac_0784.
- Inositol 1-phosphate <=> myo-Inositol. Inositol 1-phosphate + H2O <=> myo-Inositol + Orthophosphate (R01185, EC 3.1.3.25). Catalysed by myo-inositol-1(or 4)-monophosphatase: Dbac_0780, Dbac_2161.
- Triacylated phosphatidyl-myo-inositol monomannoside <=> Triacylated phosphatidyl-myo-inositol dimannoside. GDP-D-mannose + Triacylated phosphatidyl-myo-inositol monomannoside <=> GDP + Triacylated phosphatidyl-myo-inositol dimannoside (R12041, EC 2.4.1.346). Catalysed by phosphatidyl-myo-inositol dimannoside synthase: Dbac_0358.
- Phosphatidyl-myo-inositol monomannoside <=> Phosphatidyl-myo-inositol dimannoside. GDP-D-mannose + Phosphatidyl-myo-inositol monomannoside <=> GDP + Phosphatidyl-myo-inositol dimannoside (R12040, EC 2.4.1.346). Catalysed by phosphatidyl-myo-inositol dimannoside synthase: Dbac_0358.
- Menaquinone <=> Menaquinol. Menaquinone + H+ + NADH <=> Menaquinol + NAD+ (R02964, EC 1.6.5.2). Catalysed by NAD(P)H dehydrogenase (quinone): Dbac_3453; NAD(P)H dehydrogenase (quinone): Dbac_3178.
- 2-Polyprenyl-6-methoxy-1,4-benzoquinone <=> 2-Polyprenyl-3-methyl-6-methoxy-1,4-benzoquinone. 2-Polyprenyl-6-methoxy-1,4-benzoquinone + S-Adenosyl-L-methionine <=> 2-Polyprenyl-3-methyl-6-methoxy-1,4-benzoquinone + S-Adenosyl-L-homocysteine (R08774). Catalysed by demethylmenaquinone methyltransferase / 2-methoxy-6-polyprenyl-1,4-benzoquinol methylase: Dbac_3007.
- Links Ubiquinol and Ubiquinone. 2 Ubiquinol + Oxygen + 4 H+ <=> 2 Ubiquinone + 2 H2O + 4 H+ (R11325, EC 7.1.1.7). Catalysed by cytochrome bd ubiquinol oxidase subunit I: Dbac_2518; cytochrome bd ubiquinol oxidase subunit II: Dbac_2519.
- Carboxynorspermidine <=> Norspermidine. Carboxynorspermidine <=> Norspermidine + CO2 (R09082, EC 4.1.1.96). Catalysed by carboxynorspermidine decarboxylase: Dbac_2319.
- L-Aspartate 4-semialdehyde <=> L-Homocysteine. Hydrogen sulfide + L-Aspartate 4-semialdehyde + 2 Reduced ferredoxin + 2 H+ <=> L-Homocysteine + H2O + 2 Oxidized ferredoxin (R12505, EC 2.8.1.16). Catalysed by L-aspartate semialdehyde sulfurtransferase: Dbac_3098; L-aspartate semialdehyde sulfurtransferase ferredoxin: Dbac_0483.
- meso-2,6-Diaminoheptanedioate <=> UDP-N-acetylmuramoyl-L-alanyl-gamma-D-glutamyl-meso-2,6-diaminopimelate. ATP + UDP-N-acetylmuramoyl-L-alanyl-D-glutamate + meso-2,6-Diaminoheptanedioate <=> ADP + Orthophosphate + UDP-N-acetylmuramoyl-L-alanyl-gamma-D-glutamyl-meso-2,6-diaminopimelate (R02788, EC 6.3.2.13). Catalysed by UDP-N-acetylmuramoyl-L-alanyl-D-glutamate--2,6-diaminopimelate ligase: Dbac_2611.
- UDP-N-acetylmuramoyl-L-alanyl-gamma-D-glutamyl-meso-2,6-diaminopimelate <=> UDP-N-acetylmuramoyl-L-alanyl-D-glutamyl-6-carboxy-L-lysyl-D-alanyl-D-alanine. ATP + UDP-N-acetylmuramoyl-L-alanyl-gamma-D-glutamyl-meso-2,6-diaminopimelate + D-Alanyl-D-alanine <=> ADP + Orthophosphate + UDP-N-acetylmuramoyl-L-alanyl-D-glutamyl-6-carboxy-L-lysyl-D-alanyl-D-alanine (R04617, EC 6.3.2.10). Catalysed by UDP-N-acetylmuramoyl-tripeptide--D-alanyl-D-alanine ligase: Dbac_2610.
- UDP-N-acetylmuramoyl-L-alanyl-D-glutamyl-6-carboxy-L-lysyl-D-alanyl-D-alanine <=> Undecaprenyl-diphospho-N-acetylmuramoyl-L-alanyl-D-glutamyl-meso-2,6-diaminopimeloyl-D-alanyl-D-alanine. UDP-N-acetylmuramoyl-L-alanyl-D-glutamyl-6-carboxy-L-lysyl-D-alanyl-D-alanine + di-trans,poly-cis-Undecaprenyl phosphate <=> UMP + Undecaprenyl-diphospho-N-acetylmuramoyl-L-alanyl-D-glutamyl-meso-2,6-diaminopimeloyl-D-alanyl-D-alanine (R05630, EC 2.7.8.13). Catalysed by phospho-N-acetylmuramoyl-pentapeptide-transferase: Dbac_2609.
- Undecaprenyl-diphospho-N-acetylmuramoyl-L-alanyl-D-glutamyl-meso-2,6-diaminopimeloyl-D-alanyl-D-alanine <=> Undecaprenyl-diphospho-N-acetylmuramoyl-(N-acetylglucosamine)-L-alanyl-D-glutamyl-meso-2,6-diaminopimeloyl-D-alanyl-D-alanine. Undecaprenyl-diphospho-N-acetylmuramoyl-L-alanyl-D-glutamyl-meso-2,6-diaminopimeloyl-D-alanyl-D-alanine + UDP-N-acetyl-alpha-D-glucosamine <=> Undecaprenyl-diphospho-N-acetylmuramoyl-(N-acetylglucosamine)-L-alanyl-D-glutamyl-meso-2,6-diaminopimeloyl-D-alanyl-D-alanine + UDP (R05032, EC 2.4.1.227). Catalysed by UDP-N-acetylglucosamine--N-acetylmuramyl-(pentapeptide) pyrophosphoryl-undecaprenol N-acetylglucosamine transferase: Dbac_2606.
- UDP-glucose <=> D-Glucose 1-phosphate. UDP-glucose + H2O <=> UMP + D-Glucose 1-phosphate (R00287, EC 3.6.1.9). Catalysed by nucleoside triphosphate diphosphatase: Dbac_0509.
- Sucrose <=> D-Fructose. Sucrose + Amylose <=> D-Fructose + Amylose (R01823, EC 2.4.1.4). Catalysed by amylosucrase: Dbac_2914.
- 3-Hydroxyanthranilate <=> Cinnavalininate. 2 3-Hydroxyanthranilate + 4 Oxygen <=> Cinnavalininate + 2 Superoxide + 2 Hydrogen peroxide + 2 H+ (R02670, EC 1.11.1.21, 1.11.1.6). Catalysed by catalase: Dbac_1180; catalase-peroxidase: Dbac_1069.
- Nicotinate D-ribonucleotide <=> Deamino-NAD+. Deamino-NAD+ + H2O <=> AMP + Nicotinate D-ribonucleotide (R03004, EC 3.6.1.22, 3.6.1.9). Catalysed by NAD+ diphosphatase: Dbac_0794; nucleoside triphosphate diphosphatase: Dbac_0509.
- Nicotinate D-ribonucleotide <=> Nicotinate D-ribonucleoside. Nicotinate D-ribonucleotide + H2O <=> Nicotinate D-ribonucleoside + Orthophosphate (R03346, EC 3.1.3.5). Catalysed by 5'/3'-nucleotidase: Dbac_0091; 5'-nucleotidase / UDP-sugar diphosphatase: Dbac_0558, Dbac_1176.

Name of this pathway: Metabolic pathways - Desulfomicrobium baculatum
KEGG pathway dba01100
